1496.2358.PATRIC.KEGGprot.bhi (csbl/cdifficile_diet_interactions): Butanoate metabolism
Organism: an organism or community that the file does not name
7 reactions and 16 genes.
The model file names no subsystems; reactions are grouped by the subsystem or pathway that their identifiers have in BiGG, VMH, KEGG or MetaCyc, so a group may be only a fragment of its pathway.
Identifiers like cdf:CD630_07150 are KEGG genes, often of other species, which seem to stand in for this genome's matching genes.

reaction | equation | compartment | EC | gene rule | PMID
Butanoyl-Coa:Phosphate Butanoyltransferase | Butyryl-CoA + Phosphate ⇌ Butanoylphosphate + CoA | cytosol | 2.3.1.19 | cdf:CD630_07150 or ddf:DEFDS_1240 or cni:Calni_0776 or cdf:CD630_24250 or cdf:CD630_01120 | -
Atp:Butanoate 1-Phosphotransferase | Butyrate + ATP ⇌ ADP + Butanoylphosphate | cytosol | 2.7.2.7 | cdf:CD630_23790 or cdf:CD630_24260 or cdf:CD630_01130 | -
Vinylacetyl-CoA delta3-delta2-isomerase | 3-Butenoyl-CoA ⇌ Crotonyl-CoA | cytosol | 5.3.3.3 | cdf:CD630_23410 | -
Succinate-Semialdehyde:Nadp+ Oxidoreductase (Coa-Acylating) | NADPH + H+ + Succinyl-CoA ⇌ 4-Oxobutanoate + NADP + CoA | cytosol | 1.2.1.76 | cdf:CD630_23420 | -
4-Hydroxybutanoate:NAD+ oxidoreductase | NADH + H+ + 4-Oxobutanoate ⇌ NAD + 4-Hydroxybutanoate | cytosol | 1.1.1.61, 1.2.1.16 | cdc:CD196_2181 | -
RXN-8889 | 4-Hydroxybutanoate + Acetyl-CoA ⇌ 4-Hydroxybutyryl-CoA + Acetate | cytosol | 2.8.3.- | med:MELS_0437 or ctyk:CTK_C07660 or cdf:CD630_23390 | -
Butanoyl-CoA:acetate CoA-transferase | Acetate + Butyryl-CoA ⇌ Acetyl-CoA + Butyrate | cytosol | 2.8.3.8 | cdf:CD630_26780 or cdc:CD196_2518 | -

Genes: cdf:CD630_07150, ddf:DEFDS_1240, cni:Calni_0776, cdf:CD630_24250, cdf:CD630_01120, med:MELS_0437, ctyk:CTK_C07660, cdf:CD630_23390, cdf:CD630_23790, cdf:CD630_24260, cdf:CD630_01130, cdf:CD630_23410, cdf:CD630_26780, cdc:CD196_2518, cdf:CD630_23420, cdc:CD196_2181